AGORA 1.03 Enterobacteriaceae bacterium 9_2_54FAA: Heme synthesis
Organism: Enterobacteriaceae bacterium 9_2_54FAA
9 reactions and 8 genes.

reaction | equation | compartment | EC | gene rule | PMID
FCLTc: Ferrochelatase, Cytosol | Fe2+ + Protoporphyrin => 2 proton + Protoheme | cytosol | - | 469613.3.peg.1228 | -
HEMEOS: Heme O synthase | Farnesyl diphosphate + Water + Protoheme => Heme O + Diphosphate | cytosol | 2.5.1.- | 469613.3.peg.1289 | -
G1SAT: glutamate-1-semialdehyde aminotransferase | L-Glutamate 1-semialdehyde <=> 5-Amino-4-oxopentanoate | cytosol | 5.4.3.8 | 469613.3.peg.84 | -
PPBNGS: Porphobilinogen Synthase | 2 5-Amino-4-oxopentanoate => 2 Water + proton + Porphobilinogen | cytosol | 4.2.1.24 | 469613.3.peg.4229 | -
HMBS: Hydroxymethylbilane Synthase | Water + 4 Porphobilinogen => Hydroxymethylbilane + 4 Ammonium | cytosol | 2.5.1.61, 4.3.1.8 | 469613.3.peg.4169 | -
UPP3S: Uroporphyrinogen-Iii Synthase | Hydroxymethylbilane => Water + Uroporphyrinogen III | cytosol | 4.2.1.75 | 469613.3.peg.4168 | -
UPPDC1: Uroporphyrinogen Decarboxylase (Uroporphyrinogen Iii) | 4 proton + Uroporphyrinogen III => 4 carbon dioxide + Coproporphyrinogen III | cytosol | 4.1.1.37 | 469613.3.peg.4246 | -
CPPPGO: Coproporphyrinogen Oxidase (O2 Required) | Coproporphyrinogen III + 2 proton + O2 => 2 carbon dioxide + 2 Water + Protoporphyrinogen IX | cytosol | 1.3.3.3 | 469613.3.peg.475 | -
UPPDC2b: uroporphyrinogen decarboxylase (uroporphyrinogen I) | UroporphyrinogenI + 4 proton => 4 carbon dioxide + Coproporphyrinogen I | cytosol | - | 469613.3.peg.4246 | -

Genes: 469613.3.peg.475, 469613.3.peg.1228, 469613.3.peg.84, 469613.3.peg.1289, 469613.3.peg.4169, 469613.3.peg.4229, 469613.3.peg.4168, 469613.3.peg.4246